One subsystem of 1897032.0 (lanl/friendlyNets), a genome-scale metabolic model of Firmicutes bacterium CAG:24053_14: 8 reactions and 6 genes.
The model file names no subsystems; reactions are grouped by the subsystem or pathway that their identifiers have in BiGG, VMH, KEGG or MetaCyc, so a group may be only a fragment of its pathway.

reaction | equation | compartment | EC | gene rule | PMID
5,10-methylenetetrahydrofolate:NADP+ oxidoreductase | NADP + 5-10-Methylenetetrahydrofolate ⇌ 5-10-Methenyltetrahydrofolate + NADPH | cytosol | 1.5.1.5 | OLA43190.1 | -
5,10-Methenyltetrahydrofolate 5-hydrolase(decyclizing) | H2O + 5-10-Methenyltetrahydrofolate ⇌ H+ + 10-Formyltetrahydrofolate | cytosol | 3.5.4.9 | OLA43190.1 | -
rxn03005 | N-Formyl-GAR + 2 H+ + Tetrahydrofolate ⇌ GAR + H2O + 5-10-Methenyltetrahydrofolate | cytosol | 2.1.2.2 | OLA41912.1 | -
S-Aminomethyldihydrolipoylprotein:(6S)-tetrahydrofolate aminomethyltransferase (ammonia-forming) | H2O + 5-10-Methenyltetrahydrofolate ⇌ H+ + 5-Formyltetrahydrofolate | cytosol | 2.1.2.10 | OLA42318.1 | -
5-Formyltetrahydrofolate cyclo-ligase (ADP-forming) | 5-Formyltetrahydrofolate + ATP → ADP + Phosphate + 5-10-Methenyltetrahydrofolate | cytosol | 6.3.3.2 | OLA42751.1 | -
Formate:tetrahydrofolate ligase (ADP-forming) | Formate + ATP + Tetrahydrofolate → ADP + Phosphate + 10-Formyltetrahydrofolate | cytosol | 6.3.4.3 | OLA41230.1 | -
5,6,7,8-Tetrahydrofolate:NADP+ oxidoreductase | NADP + Tetrahydrofolate ⇌ NADPH + H+ + Dihydrofolate | cytosol | 1.5.1.3 | OLA41199.1 | -
Dihydrofolate:NADP+ oxidoreductase | Dihydrofolate + NADP ⇌ Folate + NADPH + H+ | cytosol | 1.5.1.3 | OLA41199.1 | -

Genes: OLA43190.1, OLA42751.1, OLA41230.1, OLA41912.1, OLA42318.1, OLA41199.1

Subsystem: One carbon pool by folate